Ascorbate and aldarate metabolism in Escherichia coli P0299917 8
Subsystem of AGORA2 Escherichia coli P0299917 8, a genome-scale metabolic model of Escherichia coli P0299917 8, version 2.01. It holds 6 reactions and 4 genes.

reaction | equation | compartment | EC | gene rule | PMID
L-ascorbate 6-phosphate lactonase | L-ascorbate-6-phosphate + H2O -> 3-keto-L-gulonate-6-phosphate + H+ | cytosol | 3.1.1.- | ECP02999178_RS26205 | -
galactarate dehydratase | D-Galactarate -> 5-Dehydro-4-deoxy-D-glucarate + H2O | cytosol | 4.2.1.42 | ECP02999178_RS20620 | -
5-dehydro-4-deoxyglucarate aldolase | 5-Dehydro-4-deoxy-D-glucarate -> 2-Hydroxy-3-oxopropanoate + Pyruvate | cytosol | 4.1.2.20 | ECP02999178_RS20610 | -
2-dehydro-3-deoxyglucarate aldolase (EC 4.1.2.20) | 2-Hydroxy-3-oxopropanoate + Pyruvate <-> 2-Dehydro-3-deoxy-D-glucarate | cytosol | 4.1.2.20 | ECP02999178_RS20610 | -
glucarate dehydratase | D-glucarate(2-) -> 5-Dehydro-4-deoxy-D-glucarate + H2O | cytosol | 4.2.1.40 | ECP02999178_RS18585 | -
D-glucarate hydro-lyase | D-glucarate(2-) -> 2-Dehydro-3-deoxy-D-glucarate + H2O | cytosol | 4.2.1.40 | ECP02999178_RS18585 | -